# Nucleotide excision repair - Methylophilus sp. DW102
KEGG pathway medz03420
Organism: Methylophilus sp. DW102 (Prokaryotes > Bacteria > Betaproteobacteria > Methylophilus)
The steps and any description are KEGG's general ones. This genome's genes are matched to them by orthology.
Only part of this genome's gene assignments is listed here.
Class: Genetic Information Processing > Replication and repair

## Genes
  ligA (MTDW_14620): DNA ligase (NAD+) [K01972; EC 6.5.1.2]
  polA (MTDW_23330): DNA polymerase I [K02335; EC 2.7.7.7]
  uvrD (MTDW_23260): ATP-dependent DNA helicase UvrD/PcrA/SRS2 [K03657; EC 5.6.2.4]
  uvrA (MTDW_01230): excinuclease ABC subunit A [K03701]
  uvrB (MTDW_16710): excinuclease ABC subunit B [K03702]
  uvrC (MTDW_11410): excinuclease ABC subunit C [K03703]
  mfd (MTDW_10010): transcription-repair coupling factor (superfamily II helicase) [K03723; EC 5.6.2.4]
